A KEGG organism pathway
Organism: Cloacibacterium normanense (Prokaryotes > Bacteria > Bacteroidota > Cloacibacterium)
The steps and any description are KEGG's general ones. This genome's genes are matched to them by orthology.
Only part of this genome's gene assignments is listed here.

Reaction sequence 1
1. Octanoyl-[acp] => [Lipoyl-carrier protein E2]-N6-octanoyl-L-lysine. Octanoyl-[acp] + Lipoyl-carrier protein E2 <=> [Lipoyl-carrier protein E2]-N6-octanoyl-L-lysine + Acyl-carrier protein (R12427, EC 2.3.1.181). Catalysed by lipoyl(octanoyl) transferase: lipB (EB819_06345).
2. [Lipoyl-carrier protein E2]-N6-octanoyl-L-lysine => Enzyme N6-(dihydrolipoyl)lysine. [Lipoyl-carrier protein E2]-N6-octanoyl-L-lysine + [Fe-S] cluster scaffold protein carrying a [4Fe-4S]2+ cluster + 2 S-Adenosyl-L-methionine + 2 Reduced [2Fe-2S] ferredoxin + 8 H+ <=> Enzyme N6-(dihydrolipoyl)lysine + [Fe-S] cluster scaffold protein + 2 Hydrogen sulfide + 4 Fe2+ + 2 L-Methionine + 2 5'-Deoxyadenosine + 2 Oxidized [2Fe-2S] ferredoxin (R12423, EC 2.8.1.8). Catalysed by lipoyl synthase: lipA (EB819_01685).
3. From the substrate of step 1: Octanoyl-[acp] => [Glycine cleavage system H]-N6-octanoyl-L-lysine. Octanoyl-[acp] + Glycine cleavage system H <=> [Glycine cleavage system H]-N6-octanoyl-L-lysine + Acyl-carrier protein (R12428, EC 2.3.1.181). Catalysed by lipoyl(octanoyl) transferase: lipB.
4. [Glycine cleavage system H]-N6-octanoyl-L-lysine => Dihydrolipoylprotein. [Glycine cleavage system H]-N6-octanoyl-L-lysine + [Fe-S] cluster scaffold protein carrying a [4Fe-4S]2+ cluster + 2 S-Adenosyl-L-methionine + 2 Reduced [2Fe-2S] ferredoxin + 8 H+ <=> Dihydrolipoylprotein + [Fe-S] cluster scaffold protein + 2 Hydrogen sulfide + 4 Fe2+ + 2 L-Methionine + 2 5'-Deoxyadenosine + 2 Oxidized [2Fe-2S] ferredoxin (R12424, EC 2.8.1.8). Catalysed by lipoyl synthase: lipA.

Reaction sequence 2 (genes listed for only part of it)
1. L-Glutamate => L-Glutamyl-tRNA(Glu). tRNA(Glu) + L-Glutamate + ATP <=> L-Glutamyl-tRNA(Glu) + Diphosphate + AMP (R05578, EC 6.1.1.24). Catalysed by nondiscriminating glutamyl-tRNA synthetase: EB819_00190.
2. L-Glutamyl-tRNA(Glu) => (S)-4-Amino-5-oxopentanoate. L-Glutamyl-tRNA(Glu) + NADPH + H+ <=> (S)-4-Amino-5-oxopentanoate + tRNA(Glu) + NADP+ (R04109, EC 1.2.1.70). Catalysed by glutamyl-tRNA reductase: hemA (EB819_10870).
3. (S)-4-Amino-5-oxopentanoate => 5-Aminolevulinate. 5-Aminolevulinate <=> (S)-4-Amino-5-oxopentanoate (R02272, EC 5.4.3.8). Catalysed by glutamate-1-semialdehyde 2,1-aminomutase: hemL (EB819_08120).
4. 5-Aminolevulinate => Porphobilinogen. 2 5-Aminolevulinate <=> Porphobilinogen + 2 H2O (R00036, EC 4.2.1.24). Catalysed by porphobilinogen synthase: hemB (EB819_01325).
5. Porphobilinogen => Hydroxymethylbilane. Reaction R00084.
6. Hydroxymethylbilane => Uroporphyrinogen III. Reaction R03165.
7. Uroporphyrinogen III => Coproporphyrinogen III. Uroporphyrinogen III <=> Coproporphyrinogen III + 4 CO2 (R03197, EC 4.1.1.37). Catalysed by uroporphyrinogen decarboxylase: hemE (EB819_10855).
8. Coproporphyrinogen III => Protoporphyrinogen IX. Coproporphyrinogen III + 2 S-Adenosyl-L-methionine <=> Protoporphyrinogen IX + 2 CO2 + 2 L-Methionine + 2 5'-Deoxyadenosine (R06895, EC 1.3.98.3). Catalysed by oxygen-independent coproporphyrinogen III oxidase: hemN (EB819_04225).
9. Protoporphyrinogen IX => Protoporphyrin. Reaction R03222 or R09489 or R12605.
10. Protoporphyrin => Heme. Reaction R00310.

Reaction sequence 3 (genes listed for only part of it)
1. Malonyl-[acyl-carrier protein] => Malonyl-[acp] methyl ester. Reaction R09543.
2. Malonyl-[acp] methyl ester => 3-Ketoglutaryl-[acp] methyl ester. Malonyl-[acp] methyl ester + Malonyl-[acyl-carrier protein] <=> 3-Ketoglutaryl-[acp] methyl ester + CO2 + Acyl-carrier protein (R10115, EC 2.3.1.179). Catalysed by 3-oxoacyl-[acyl-carrier-protein] synthase II: fabF (EB819_09155).
3. 3-Ketoglutaryl-[acp] methyl ester => 3-Hydroxyglutaryl-[acp] methyl ester. 3-Ketoglutaryl-[acp] methyl ester + NADPH + H+ <=> 3-Hydroxyglutaryl-[acp] methyl ester + NADP+ (R10116, EC 1.1.1.100). Catalysed by 3-oxoacyl-[acyl-carrier protein] reductase: fabG (EB819_11180).
4. 3-Hydroxyglutaryl-[acp] methyl ester => Enoylglutaryl-[acp] methyl ester. Reaction R10117.
5. Enoylglutaryl-[acp] methyl ester => Glutaryl-[acp] methyl ester. Enoylglutaryl-[acp] methyl ester + NADPH + H+ <=> Glutaryl-[acp] methyl ester + NADP+ (R10118, EC 1.3.1.10). Catalysed by enoyl-[acyl-carrier protein] reductase I: EB819_05225, EB819_06120.
6. Glutaryl-[acp] methyl ester => 3-Ketopimeloyl-[acp] methyl ester. Glutaryl-[acp] methyl ester + Malonyl-[acyl-carrier protein] <=> 3-Ketopimeloyl-[acp] methyl ester + CO2 + Acyl-carrier protein (R10119, EC 2.3.1.179). Catalysed by 3-oxoacyl-[acyl-carrier-protein] synthase II: fabF.
7. 3-Ketopimeloyl-[acp] methyl ester => 3-Hydroxypimeloyl-[acp] methyl ester. 3-Ketopimeloyl-[acp] methyl ester + NADPH + H+ <=> 3-Hydroxypimeloyl-[acp] methyl ester + NADP+ (R10120, EC 1.1.1.100). Catalysed by 3-oxoacyl-[acyl-carrier protein] reductase: fabG.
8. 3-Hydroxypimeloyl-[acp] methyl ester => Enoylpimeloyl-[acp] methyl ester. Reaction R10121.
9. Enoylpimeloyl-[acp] methyl ester => Pimeloyl-[acyl-carrier protein] methyl ester. Enoylpimeloyl-[acp] methyl ester + NADPH + H+ <=> Pimeloyl-[acyl-carrier protein] methyl ester + NADP+ (R10122, EC 1.3.1.10). Catalysed by enoyl-[acyl-carrier protein] reductase I: EB819_05225, EB819_06120.
10. Pimeloyl-[acyl-carrier protein] methyl ester => Pimeloyl-[acyl-carrier protein]. Reaction R09725.

Reaction sequence 4 (genes listed for only part of it)
1. L-Aspartate => Iminoaspartate. L-Aspartate + Oxygen <=> Iminoaspartate + Hydrogen peroxide (R00481, EC 1.4.3.16). Catalysed by L-aspartate oxidase: nadB (EB819_12120).
2. Iminoaspartate => Quinolinate. Quinolinate + 2 H2O + Orthophosphate <=> Iminoaspartate + Glycerone phosphate (R04292, EC 2.5.1.72). Catalysed by quinolinate synthase: nadA (EB819_01135).
3. Quinolinate => Nicotinate D-ribonucleotide. Nicotinate D-ribonucleotide + Diphosphate + CO2 <=> Quinolinate + 5-Phospho-alpha-D-ribose 1-diphosphate (R03348, EC 2.4.2.19). Catalysed by nicotinate-nucleotide pyrophosphorylase (carboxylating): nadC (EB819_12115).
4. Nicotinate D-ribonucleotide => Deamino-NAD+. Reaction R03005.
5. Deamino-NAD+ => NAD+. ATP + Deamino-NAD+ + Ammonia <=> AMP + Diphosphate + NAD+ (R00189, EC 6.3.1.5). Catalysed by NAD+ synthase: nadE (EB819_08065).

Reaction sequence 5 (genes listed for only part of it)
1. Tetrahydrofolate => 5,10-Methylenetetrahydrofolate. 5,10-Methylenetetrahydrofolate + Glycine + H2O <=> Tetrahydrofolate + L-Serine (R00945, EC 2.1.2.1). Catalysed by glycine hydroxymethyltransferase: EB819_08625.
2. 5,10-Methylenetetrahydrofolate <=> 5,10-Methenyltetrahydrofolate. 5,10-Methylenetetrahydrofolate + NADP+ <=> 5,10-Methenyltetrahydrofolate + NADPH (R01220, EC 1.5.1.5). Catalysed by methylenetetrahydrofolate dehydrogenase (NADP+) / methenyltetrahydrofolate cyclohydrolase: folD (EB819_10275).
3. 5,10-Methenyltetrahydrofolate <=> 10-Formyltetrahydrofolate. 5,10-Methenyltetrahydrofolate + H2O <=> 10-Formyltetrahydrofolate + H+ (R01655, EC 3.5.4.9). Catalysed by methylenetetrahydrofolate dehydrogenase (NADP+) / methenyltetrahydrofolate cyclohydrolase: folD.
4. 10-Formyltetrahydrofolate => Tetrahydrofolate. Reaction R00943.

Reaction sequence 6 (genes listed for only part of it)
1. L-Valine <=> 3-Methyl-2-oxobutanoic acid. L-Valine + 2-Oxoglutarate <=> 3-Methyl-2-oxobutanoic acid + L-Glutamate (R01214, EC 2.6.1.42). Catalysed by branched-chain amino acid aminotransferase: EB819_03045, EB819_04545.
2. 3-Methyl-2-oxobutanoic acid => 2-Dehydropantoate. 5,10-Methylenetetrahydrofolate + 3-Methyl-2-oxobutanoic acid + H2O <=> Tetrahydrofolate + 2-Dehydropantoate (R01226, EC 2.1.2.11). Catalysed by 3-methyl-2-oxobutanoate hydroxymethyltransferase: panB (EB819_10145).
3. 2-Dehydropantoate => (R)-Pantoate. Reaction R02472.
4. New starting compound: L-Aspartate => beta-Alanine. L-Aspartate <=> beta-Alanine + CO2 (R00489, EC 4.1.1.11). Catalysed by aspartate 1-decarboxylase: EB819_08820.
5. (R)-Pantoate + beta-Alanine => Pantothenate. Reaction R02473.

Further reactions
  Isochorismate => 2-Succinyl-5-enolpyruvyl-6-hydroxy-3-cyclohexene-1-carboxylate. Isochorismate + 2-Oxoglutarate <=> 2-Succinyl-5-enolpyruvyl-6-hydroxy-3-cyclohexene-1-carboxylate + CO2 (R08165, EC 2.2.1.9). Catalysed by 2-succinyl-5-enolpyruvyl-6-hydroxy-3-cyclohexene-1-carboxylate synthase: menD (EB819_10565).
  2-Succinylbenzoate => 2-Succinylbenzoyl-CoA. ATP + 2-Succinylbenzoate + CoA <=> AMP + Diphosphate + 2-Succinylbenzoyl-CoA (R04030, EC 6.2.1.26). Catalysed by o-succinylbenzoate---CoA ligase: EB819_09700.
  GTP => 2,5-Diamino-6-(5-phospho-D-ribosylamino)pyrimidin-4(3H)-one. GTP + 4 H2O <=> Formate + 2,5-Diamino-6-(5-phospho-D-ribosylamino)pyrimidin-4(3H)-one + 2 Orthophosphate (R00425, EC 3.5.4.25). Catalysed by GTP cyclohydrolase II: ribA (EB819_06270), ribA (EB819_09540); 3,4-dihydroxy 2-butanone 4-phosphate synthase / GTP cyclohydrolase II: ribB (EB819_00765).
  2,5-Diamino-6-(5-phospho-D-ribosylamino)pyrimidin-4(3H)-one => 5-Amino-6-(5'-phosphoribosylamino)uracil. 2,5-Diamino-6-(5-phospho-D-ribosylamino)pyrimidin-4(3H)-one + H2O <=> 5-Amino-6-(5'-phosphoribosylamino)uracil + Ammonia (R03459, EC 3.5.4.26). Catalysed by diaminohydroxyphosphoribosylaminopyrimidine deaminase / 5-amino-6-(5-phosphoribosylamino)uracil reductase: ribD (EB819_01580).
  5-Amino-6-(5'-phosphoribosylamino)uracil => 5-Amino-6-(5'-phospho-D-ribitylamino)uracil. 5-Amino-6-(5'-phospho-D-ribitylamino)uracil + NADP+ <=> 5-Amino-6-(5'-phosphoribosylamino)uracil + NADPH + H+ (R03458, EC 1.1.1.193). Catalysed by diaminohydroxyphosphoribosylaminopyrimidine deaminase / 5-amino-6-(5-phosphoribosylamino)uracil reductase: ribD.
  D-Ribulose 5-phosphate => L-3,4-Dihydroxybutan-2-one 4-phosphate. D-Ribulose 5-phosphate <=> L-3,4-Dihydroxybutan-2-one 4-phosphate + Formate (R07281, EC 4.1.99.12). Catalysed by 3,4-dihydroxy 2-butanone 4-phosphate synthase / GTP cyclohydrolase II: ribB.
  Riboflavin => FMN. ATP + Riboflavin <=> ADP + FMN (R00549, EC 2.7.1.26). Catalysed by riboflavin kinase / FMN adenylyltransferase: EB819_05455.
  FMN => FAD. ATP + FMN <=> Diphosphate + FAD (R00161, EC 2.7.7.2). Catalysed by riboflavin kinase / FMN adenylyltransferase: EB819_05455.
  Thiamin monophosphate => Thiamin diphosphate. ATP + Thiamin monophosphate <=> ADP + Thiamin diphosphate (R00617, EC 2.7.4.16). Catalysed by thiamine-monophosphate kinase: thiL (EB819_11795).
  1,4-Dihydroxy-2-naphthoate + all-trans-Polyprenyl diphosphate => Demethylmenaquinol. all-trans-Polyprenyl diphosphate + 1,4-Dihydroxy-2-naphthoate <=> Demethylmenaquinol + Diphosphate + CO2 (R10757, EC 2.5.1.74). Catalysed by 1,4-dihydroxy-2-naphthoate polyprenyltransferase: menA (EB819_05535).
  Demethylmenaquinol => Menaquinol. Demethylmenaquinol + S-Adenosyl-L-methionine <=> Menaquinol + S-Adenosyl-L-homocysteine (R09736, EC 2.1.1.163). Catalysed by demethylmenaquinone methyltransferase / 2-methoxy-6-polyprenyl-1,4-benzoquinol methylase: ubiE (EB819_06200).
  2-Methoxy-6-all-trans-polyprenyl-1,4-benzoquinol => 5-Methoxy-2-methyl-3-(all-trans-polyprenyl)benzene-1,4-diol. S-Adenosyl-L-methionine + 2-Methoxy-6-all-trans-polyprenyl-1,4-benzoquinol <=> S-Adenosyl-L-homocysteine + 5-Methoxy-2-methyl-3-(all-trans-polyprenyl)benzene-1,4-diol (R09737, EC 2.1.1.201). Catalysed by demethylmenaquinone methyltransferase / 2-methoxy-6-polyprenyl-1,4-benzoquinol methylase: ubiE.
  D-Fructose 6-phosphate => D-Mannose 6-phosphate. D-Mannose 6-phosphate <=> D-Fructose 6-phosphate (R00772, EC 5.3.1.8). Catalysed by mannose-6-phosphate isomerase: EB819_00195.
  7,8-Dihydroneopterin => 6-(Hydroxymethyl)-7,8-dihydropterin. 7,8-Dihydroneopterin <=> Glycolaldehyde + 6-(Hydroxymethyl)-7,8-dihydropterin (R03504, EC 4.1.2.25). Catalysed by 7,8-dihydroneopterin aldolase/epimerase/oxygenase: folB (EB819_01155).
  6-(Hydroxymethyl)-7,8-dihydropterin => Dihydropteroate. 6-(Hydroxymethyl)-7,8-dihydropterin + 4-Aminobenzoate <=> Dihydropteroate + H2O (R03066, EC 2.5.1.15). Catalysed by dihydropteroate synthase: folP (EB819_06845).
  6-Hydroxymethyl-7,8-dihydropterin diphosphate => Dihydropteroate. 6-Hydroxymethyl-7,8-dihydropterin diphosphate + 4-Aminobenzoate <=> Diphosphate + Dihydropteroate (R03067, EC 2.5.1.15). Catalysed by dihydropteroate synthase: folP.
  Dihydropteroate => Dihydrofolate. ATP + Dihydropteroate + L-Glutamate <=> ADP + Orthophosphate + Dihydrofolate (R02237, EC 6.3.2.12, 6.3.2.17). Catalysed by dihydrofolate synthase / folylpolyglutamate synthase: EB819_10980.
  2-Oxo-3-hydroxy-4-phosphobutanoate <=> O-Phospho-4-hydroxy-L-threonine. O-Phospho-4-hydroxy-L-threonine + 2-Oxoglutarate <=> 2-Oxo-3-hydroxy-4-phosphobutanoate + L-Glutamate (R05085, EC 2.6.1.52). Catalysed by phosphoserine aminotransferase: serC (EB819_05315).
  Pyridoxine phosphate => Pyridoxal phosphate. Pyridoxine phosphate + Oxygen <=> Hydrogen peroxide + Pyridoxal phosphate (R00278, EC 1.4.3.5). Catalysed by pyridoxamine 5'-phosphate oxidase: pdxH (EB819_08830).
  D-4'-Phosphopantothenate => (R)-4'-Phosphopantothenoyl-L-cysteine. CTP + D-4'-Phosphopantothenate + L-Cysteine <=> CMP + Diphosphate + (R)-4'-Phosphopantothenoyl-L-cysteine (R04231, EC 6.3.2.5). Catalysed by phosphopantothenoylcysteine decarboxylase / phosphopantothenate---cysteine ligase: coaBC (EB819_10380).
  (R)-4'-Phosphopantothenoyl-L-cysteine => Pantetheine 4'-phosphate. (R)-4'-Phosphopantothenoyl-L-cysteine <=> Pantetheine 4'-phosphate + CO2 (R03269, EC 4.1.1.36). Catalysed by phosphopantothenoylcysteine decarboxylase / phosphopantothenate---cysteine ligase: coaBC.
  Thiamine => Thiamin diphosphate. ATP + Thiamine <=> AMP + Thiamin diphosphate (R00619, EC 2.7.6.2). Catalysed by thiamine pyrophosphokinase: EB819_01340.
  N-Carbamoyl-L-aspartate => (S)-Dihydroorotate. (S)-Dihydroorotate + H2O <=> N-Carbamoyl-L-aspartate (R01993, EC 3.5.2.3). Catalysed by dihydroorotase: EB819_09495.
  Orotate + 5-Phospho-alpha-D-ribose 1-diphosphate => Orotidine 5'-phosphate. Orotidine 5'-phosphate + Diphosphate <=> Orotate + 5-Phospho-alpha-D-ribose 1-diphosphate (R01870, EC 2.4.2.10). Catalysed by uridine monophosphate synthetase: EB819_08240.
  Orotidine 5'-phosphate => UMP. Orotidine 5'-phosphate <=> UMP + CO2 (R00965, EC 4.1.1.23). Catalysed by uridine monophosphate synthetase: EB819_08240.
  GTP => 7,8-Dihydroneopterin 3'-triphosphate. GTP + H2O <=> 7,8-Dihydroneopterin 3'-triphosphate + Formate (R00424, EC 3.5.4.16). Catalysed by GTP cyclohydrolase IA: folE (EB819_09145).
  7,8-Dihydroneopterin 3'-triphosphate => 6-Pyruvoyltetrahydropterin. 7,8-Dihydroneopterin 3'-triphosphate <=> 6-Pyruvoyltetrahydropterin + Triphosphate (R04286, EC 4.2.3.12). Catalysed by 6-pyruvoyltetrahydropterin/6-carboxytetrahydropterin synthase: queD (EB819_09020).
  Tetrahydrofolate <=> THF-L-glutamate. ATP + Tetrahydrofolate + L-Glutamate <=> ADP + Orthophosphate + THF-L-glutamate (R00942, EC 6.3.2.17). Catalysed by dihydrofolate synthase / folylpolyglutamate synthase: EB819_10980.
  Enzyme N6-(dihydrolipoyl)lysine <=> Enzyme N6-(lipoyl)lysine. Enzyme N6-(dihydrolipoyl)lysine + NAD+ <=> Enzyme N6-(lipoyl)lysine + NADH + H+ (R07618, EC 1.8.1.4). Catalysed by dihydrolipoyl dehydrogenase: lpdA (EB819_04625), lpdA (EB819_05345).
  3-(4-Hydroxyphenyl)pyruvate => Homogentisate. 3-(4-Hydroxyphenyl)pyruvate + Oxygen <=> Homogentisate + CO2 (R02521, EC 1.13.11.27). Catalysed by 4-hydroxyphenylpyruvate dioxygenase: hppD (EB819_01740).
  L-Cysteine => [Enzyme]-S-sulfanylcysteine. [Enzyme]-cysteine + L-Cysteine <=> [Enzyme]-S-sulfanylcysteine + L-Alanine (R07460, EC 2.8.1.7). Catalysed by cysteine desulfurase: EB819_02610.
  THF-polyglutamate <=> THF-polyglutamate. ATP + THF-polyglutamate(n) + L-Glutamate <=> ADP + Orthophosphate + THF-polyglutamate(n+1) (R04241, EC 6.3.2.17). Catalysed by dihydrofolate synthase / folylpolyglutamate synthase: EB819_10980.

Other genes on the map
  folK (EB819_00740): 2-amino-4-hydroxy-6-hydroxymethyldihydropteridine diphosphokinase [K00950; EC 2.7.6.3]

The pathway described above: Biosynthesis of cofactors - Cloacibacterium normanense
KEGG pathway cnr01240
Class: Pathway map

Modules complete in this genome
  Coenzyme A biosynthesis, pantothenate => CoA (M00120)
  Lipoic acid biosynthesis, plants and bacteria, octanoyl-ACP => dihydrolipoyl-E2/H (M00881)
